Cardiolipin Biosynthesis CL(20:5(5Z,8Z,11Z,14Z,17Z)/18:1(9Z)/16:0/18:0) (SMP0700129)

Organism: Rattus norvegicus
Category: Metabolite Pathway / Metabolic
Propagated by homology from SMP0241071

Summary
Cardiolipin (CL) is an important component of the inner mitochondrial membrane where it constitutes about 20% of the total lipid composition. It is essential for the optimal function of numerous enzymes that are involved in mitochondrial energy metabolism (Wikipedia). Cardiolipin biosynthesis occurs mainly in the mitochondria, but there also exists an alternative synthesis route for CDP-diacylglycerol that takes place in the endoplasmic reticulum. This second route may supplement this pathway. All membrane-localized enzymes are coloured dark green in the image. First, dihydroxyacetone phosphate (or glycerone phosphate) from glycolysis is used by the cytosolic enzyme glycerol-3-phosphate dehydrogenase [NAD(+)] to synthesize sn-glycerol 3-phosphate. Second, the mitochondrial outer membrane enzyme glycerol-3-phosphate acyltransferase esterifies an acyl-group to the sn-1 position of sn-glycerol 3-phosphate to form 1-acyl-sn-glycerol 3-phosphate (lysophosphatidic acid or LPA). Third, the enzyme 1-acyl-sn-glycerol-3-phosphate acyltransferase converts LPA into phosphatidic acid (PA or 1,2-diacyl-sn-glycerol 3-phosphate) by esterifying an acyl-group to the sn-2 position of the glycerol backbone. PA is then transferred to the inner mitochondrial membrane to continue cardiolipin synthesis. Fourth, magnesium-dependent phosphatidate cytidylyltransferase catalyzes the conversion of PA into CDP-diacylglycerol. Fifth, CDP-diacylglycerol--glycerol-3-phosphate 3-phosphatidyltransferase synthesizes phosphatidylglycerophosphate (PGP). Sixth, phosphatidylglycerophosphatase and protein-tyrosine phosphatase dephosphorylates PGP to form phosphatidylglycerol (PG). Last, cardiolipin synthase catalyzes the synthesis of cardiolipin by transferring a phosphatidyl group from a second CDP-diacylglycerol to PG. It requires a divalent metal cation cofactor.

References
PMID 15057822, PMID 22673903, PMID 15489334, PMID 15632090